A KEGG organism pathway
Organism: Actinoplanes sp. SE50/110 (Prokaryotes > Bacteria > Actinomycetota > Actinoplanes)
Projected from a reference pathway through KEGG orthologs, so not all of it need apply to this organism.

## Reactions
  2-Oxo-3-hydroxy-4-phosphobutanoate <=> O-Phospho-4-hydroxy-L-threonine. O-Phospho-4-hydroxy-L-threonine + 2-Oxoglutarate <=> 2-Oxo-3-hydroxy-4-phosphobutanoate + L-Glutamate (R05085, EC 2.6.1.52). Catalysed by phosphoserine aminotransferase: ACPL_548.
  Pyridoxine phosphate => Pyridoxal phosphate. Pyridoxine phosphate + Oxygen <=> Hydrogen peroxide + Pyridoxal phosphate (R00278, EC 1.4.3.5). Catalysed by pyridoxamine 5'-phosphate oxidase: pdxH (ACPL_1809), ACPL_2122, pdxH (ACPL_550).
  D-Ribose 5-phosphate + D-Glyceraldehyde 3-phosphate + L-Glutamine => Pyridoxal phosphate. D-Ribose 5-phosphate + D-Glyceraldehyde 3-phosphate + L-Glutamine <=> Pyridoxal phosphate + L-Glutamate + 3 H2O + Orthophosphate (R10089, EC 4.3.3.6). Catalysed by pyridoxal 5'-phosphate synthase pdxS subunit: snz1 (ACPL_6543); pyridoxal 5'-phosphate synthase pdxT subunit: ACPL_6542.
  O-Phospho-4-hydroxy-L-threonine => 4-Hydroxy-L-threonine. O-Phospho-4-hydroxy-L-threonine + H2O <=> 4-Hydroxy-L-threonine + Orthophosphate (R05086, EC 4.2.3.1). Catalysed by threonine synthase: ACPL_7475, ACPL_7989.
  Pyridoxine <=> Pyridoxal. Pyridoxine + NADP+ <=> Pyridoxal + NADPH + H+ (R01708, EC 1.1.1.65). Catalysed by pyridoxine 4-dehydrogenase: ACPL_4327, ACPL_4380.
  Pyridoxal => Pyridoxal phosphate. ATP + Pyridoxal <=> ADP + Pyridoxal phosphate (R00174, EC 2.7.1.35). Catalysed by pyridoxine kinase: pdxY (ACPL_3293).
  Pyridoxine <=> Pyridoxal. Pyridoxine + Oxygen <=> Pyridoxal + Hydrogen peroxide (R01711, EC 1.4.3.5). Catalysed by pyridoxamine 5'-phosphate oxidase: pdxH, ACPL_2122.
  Pyridoxine => Pyridoxine phosphate. ATP + Pyridoxine <=> ADP + Pyridoxine phosphate (R01909, EC 2.7.1.35). Catalysed by pyridoxine kinase: pdxY.
  Pyridoxamine phosphate => Pyridoxal phosphate. Pyridoxamine phosphate + H2O + Oxygen <=> Pyridoxal phosphate + Ammonia + Hydrogen peroxide (R00277, EC 1.4.3.5). Catalysed by pyridoxamine 5'-phosphate oxidase: pdxH, ACPL_2122.
  Pyridoxamine <=> Pyridoxal. Pyridoxamine + H2O + Oxygen <=> Pyridoxal + Ammonia + Hydrogen peroxide (R01710, EC 1.4.3.5). Catalysed by pyridoxamine 5'-phosphate oxidase: pdxH, ACPL_2122.
  Pyridoxamine => Pyridoxamine phosphate. ATP + Pyridoxamine <=> ADP + Pyridoxamine phosphate (R02493, EC 2.7.1.35). Catalysed by pyridoxine kinase: pdxY.

This pathway is Vitamin B6 metabolism - Actinoplanes sp. SE50/110.
KEGG pathway ase00750
Class: Metabolism > Metabolism of cofactors and vitamins

## Modules complete in this genome
  Pyridoxal phosphate biosynthesis, R5P + glyceraldehyde-3P + glutamine => pyridoxal-P (M00916)
